AGORA2 Escherichia coli STEC EH250: Pentose and glucuronate interconversions
Organism: Escherichia coli STEC EH250
16 reactions and 16 genes.

1. arabinose-5-phosphate isomerase, EC 5.3.1.13
   D-ribulose 5-phosphate(2-) <-> D-Arabinose 5-phosphate  (cytosol)
   Genes: ECSTECEH250_RS06200 or ECSTECEH250_RS07665

2. altronate hydrolase, EC 4.2.1.7
   D-Altronate -> 2-Dehydro-3-deoxy-D-gluconate + H2O  (cytosol)
   Genes: ECSTECEH250_RS06710

3. 2-dehydro-3-deoxygluconokinase, EC 2.7.1.178, 2.7.1.45
   2-Dehydro-3-deoxy-D-gluconate + ATP -> 2-Dehydro-3-deoxy-D-gluconate 6-phosphate + ADP + H+  (cytosol)

4. L-arabinose isomerase, EC 5.3.1.4
   L-arabinose <-> L-Ribulose  (cytosol)
   Genes: ECSTECEH250_RS22870

5. glucuronate isomerase (D-glucuronate), EC 5.3.1.12
   D-glucuronate <-> D-Fructuronate  (cytosol)
   Genes: ECSTECEH250_RS06705

6. Mannonate oxidoreductase, EC 1.1.1.57
   D-Mannonate + NAD+ <-> D-Fructuronate + H+ + NADH  (cytosol)
   Genes: ECSTECEH250_RS14785 or ECSTECEH250_RS00445

7. glucuronate isomerase (D-galacturonate), EC 5.3.1.12
   D-Galacturonate <-> D-Tagaturonate  (cytosol)
   Genes: ECSTECEH250_RS06705

8. tagaturonate reductase, EC 1.1.1.58
   D-Altronate + NAD+ <-> H+ + NADH + D-Tagaturonate  (cytosol)
   Genes: ECSTECEH250_RS14885

9. 3-keto-L-gulonate 6-phosphate decarboxylase, EC 4.1.1.85
   3-keto-L-gulonate-6-phosphate + H+ -> CO2 + L-Xylulose 5-phosphate  (cytosol)
   Genes: ECSTECEH250_RS00970

10. L-ribulose-5-phosphate 3-epimerase, EC 5.1.3.22, 5.-.-.-
   L-Ribulose 5-phosphate <-> L-Xylulose 5-phosphate  (cytosol)
   Genes: 754087.3.4012_38.peg or 754087.3.4990_37.peg

11. D-mannonate hydrolyase, EC 4.2.1.8
   D-Mannonate -> 2-Dehydro-3-deoxy-D-gluconate + H2O  (cytosol)
   Genes: ECSTECEH250_RS00450

12. L-ribulose-phosphate 4-epimerase, EC 5.1.3.4
   L-Ribulose 5-phosphate <-> D-xylulose 5-phosphate(2-)  (cytosol)
   Genes: ECSTECEH250_RS22875

13. Rhamnulokinase, EC 2.7.1.5
   ATP + L-xylulose <-> ADP + H+ + L-Xylulose 1-phosphate  (cytosol)
   Genes: ECSTECEH250_RS02760

14. xylose isomerase, EC 5.3.1.5
   aldehydo-D-xylose <-> D-xylulose  (cytosol)
   Genes: ECSTECEH250_RS04635

15. 3-Dehydro-L-gulonate:NAD+ 2-oxidoreductase, EC 1.1.1.130
   3-dehydro-L-gulonate + NADP+ <-> (4R,5S)-4,5,6-trihydroxy-2,3-dioxohexanoate + H+ + NADPH  (cytosol)
   Genes: ECSTECEH250_RS04590

16. 2,3 dioxo-L-gulonate reductase, EC 1.1.1.-
   (4R,5S)-4,5,6-trihydroxy-2,3-dioxohexanoate + H+ + NADH -> 3-dehydro-L-gulonate + NAD+  (cytosol)
   Genes: ECSTECEH250_RS04590